KBase model GCF_000185965.1: Synthesis and degradation of ketone bodies
Organism: Pseudoxanthomonas suwonensis 11-1
3 reactions and 4 genes.
The model file names no subsystems; reactions are grouped by the subsystem or pathway that their identifiers have in BiGG, VMH, KEGG or MetaCyc, so a group may be only a fragment of its pathway.

reaction | equation | compartment | EC | gene rule | PMID
(R)-3-Hydroxybutanoate:NAD+ oxidoreductase | NAD + (R)-3-Hydroxybutanoate <=> NADH + H+ + Acetoacetate | cytosol | 1.1.1.30 | PSESU_RS06280 | -
succinyl-CoA:acetoacetate CoA-transferase | Succinyl-CoA + Acetoacetate <=> Succinate + Acetoacetyl-CoA | cytosol | 2.8.3.5 | PSESU_RS12260 or PSESU_RS12265 | -
(S)-3-hydroxy-3-methylglutaryl-CoA acetoacetate-lyase (acetyl-CoA-forming) | HMG-CoA <=> Acetyl-CoA + Acetoacetate | cytosol | 4.1.3.4 | PSESU_RS08275 | -

Genes: PSESU_RS12260, PSESU_RS12265, PSESU_RS06280, PSESU_RS08275